1232438.0 (lanl/friendlyNets): Methane metabolism
Organism: Clostridiales bacterium VE202-01
3 reactions and 6 genes.
The model file names no subsystems; reactions are grouped by the subsystem or pathway that their identifiers have in BiGG, VMH, KEGG or MetaCyc, so a group may be only a fragment of its pathway.

1. ATP:D-fructose-6-phosphate 1-phosphotransferase (rxn00545_c0), EC 2.7.1.11
   D-fructose-6-phosphate + ATP → D-fructose-1,6-bisphosphate + ADP + H+  (cytosol)
   Genes: MCX7951972.1 or MCX7950939.1

2. D-Fructose-1,6-bisphosphate 1-phosphohydrolase (rxn00549_c0), EC 3.1.3.11
   H2O + D-fructose-1,6-bisphosphate → Phosphate + D-fructose-6-phosphate  (cytosol)
   Genes: MCX7951191.1 or MCX7951590.1 or MCX7951591.1

3. D-fructose-1,6-bisphosphate D-glyceraldehyde-3-phosphate-lyase (glycerone-phosphate-forming) (rxn00786_c0), EC 4.1.2.13
   D-fructose-1,6-bisphosphate ⇌ Glycerone-phosphate + Glyceraldehyde3-phosphate  (cytosol)
   Genes: MCX7951471.1